EMBL GEMs Acutalibacter muris KB18: Methylglyoxal Metabolism
Organism: Acutalibacter muris KB18
3 reactions and 3 genes.
The model file names no subsystems; reactions are grouped by the subsystem or pathway that their identifiers have in BiGG, VMH, KEGG or MetaCyc, so a group may be only a fragment of its pathway.

1. Lacaldehyde reductase (R-propane-1,2-diol forming) (LCARR), EC 1.1.1.77
   H+ + D-Lactaldehyde + NADH ⇌ (R)-Propane-1,2-diol + NAD+  (cytosol)
   Genes: WP_084384380.1

2. Methylglyoxal synthase (MGSA), EC 4.2.3.3
   Dihydroxyacetone phosphate → Methylglyoxal + Phosphate  (cytosol)
   Genes: WP_066539303.1 (can also be spontaneous)

3. Aldose reductase (methylglyoxal) (ALR2), EC 1.1.1.-
   H+ + Methylglyoxal + NADPH → Acetol + NADP+  (cytosol)
   Genes: WP_066535900.1